AGORA2 Escherichia coli KTE228, a genome-scale metabolic model of Escherichia coli KTE228: subsystems with one or two reactions

Zeatin biosynthesis
1. 2-Isopentenyl-diphosphate:ATP delta2-isopentenyltransferase (2IPDPIPT)
   ATP + Dimethylallyl diphosphate + H+ ⇌ Isopentenyladenosine-5-triphosphate + Diphosphate  (cytosol)
   Genes: WP_000764731.1 or A17U_RS12375
2. 2-Isopentenyl-diphosphate:ADP delta2-isopentenyltransferase (IPDPIPT)
   ADP + Dimethylallyl diphosphate + H+ ⇌ Isopnetenyladenosine-5-diphosphate + Diphosphate  (cytosol)
   Genes: WP_000764731.1 or A17U_RS12375

Toluene degradation
1. (3S)-3-Hydroxyacyl-CoA:NAD+ oxidoreductase (3HACOAOR)
   (Hydroxymethylphenyl)succinyl-CoA + NAD+ ⇌ Benzoylsuccinyl-CoA + H+ + NADH  (cytosol)
   Genes: A17U_RS17065 or A17U_RS08950
2. 4-Carboxymethyl-4-methylbut-2-en-1,4-olide methylmutase (CMMBMM)
   4-Methylmuconolactone ⇌ 3-Methylmuconolactone  (cytosol)
   Genes: WP_001295318.1

Carbon fixation pathways in prokaryotes
1. 3-Hydroxypropionyl-CoA hydro-lyase (3HPCOAHL)
   3-hydroxypropanoyl-CoA(4-) ⇌ H2O + acryloyl-CoA(4-)  (cytosol)
   Genes: (A17U_RS08950 or A17U_RS17065) or (A17U_RS19505 or WP_001069467.1)

Glycine, serine and threonine metabolism
1. 2-Aminobut-2-enoate aminohydrolase (spontaneous) (ABAH)
   2-Aminobut-2-enoate + H2O ⇌ 2-Oxobutanoate + Ammonium  (cytosol)
   Genes: A17U_RS19180

Atrazine degradation
1. biuret amidohydrolase (BUAMDH)
   Biuret + H2O ⇌ Allophanate + Ammonium  (cytosol)
   Genes: A17U_RS11880 or WP_000114984.1
2. Biuret amidohydrolase (BURTADH)
   Biuret + H2O + H+ ⇌ CO2 + Ammonium + Urea  (cytosol)
   Genes: A17U_RS11880 or WP_000114984.1

Transport, extracellular
1. Benzamide diffusion extracellular to periplasm (BZAMtex)
   Benzamide [extracellular space] ⇌ Benzamide [periplasm]

C5-branched dibasic acid metabolism
1. (3S)-citryl-CoA oxaloacetate-lyase (acetyl-CoA-forming) (CCOAOAAL)
   (3S)-Citryl-CoA ⇌ Acetyl-CoA + H+ + Oxaloacetate  (cytosol)
   Genes: A17U_RS00565 or WP_000478684.1

Oxidative phosphorylation
1. Cytochrome c peroxidase (CCP), EC 1.11.1.5
   2 Ferrocytochrome C + Hydrogen peroxide + 2 H+ → 2 Ferricytochrome c + 2 H2O  (cytosol)
   Genes: WP_000784847.1
2. Inorganic Diphosphatase (PPA), EC 3.6.1.1
   H2O + Diphosphate → H+ + 2 phosphate  (cytosol)
   Genes: WP_000055072.1 or A17U_RS07075

Steroid metabolism
1. 3alpha,7alpha,24-trihydroxy-5beta-cholestanoyl-CoA oxidoreductase (NAD) (CE5166OR)
   25(S)-trihydroxycoprostanoyl-CoA + NAD+ ⇌ 3a,7a-Dihydroxy-5b-24-oxocholestanoyl-CoA + H+ + NADH  (cytosol)
   Genes: A17U_RS17065 or A17U_RS08950
2. 11-Deoxycorticosterone ketol-isomerase (DOCTNKI)
   11-deoxycorticosterone ⇌ 20-Hydroxy-3-oxopregn-4-en-21-al  (cytosol)
   Genes: WP_000724167.1 or A17U_RS14720

Biosynthesis of siderophore group nonribosomal peptides
1. isochorismatase (ICHORT), EC 3.3.2.1
   H2O + Isochorismate → 2,3-Dihydro-2,3-dihydroxybenzoate + Pyruvate  (cytosol)
   Genes: A17U_RS02925 or WP_001007148.1
2. 2,3-dihydro-2,3-dihydroxybenzoate dehydrogenase (DHBD), EC 1.3.1.28
   2,3-Dihydro-2,3-dihydroxybenzoate + NAD+ ⇌ 2,3-Dihydroxybenzoate + H+ + NADH  (cytosol)
   Genes: A17U_RS02920

Polyketide sugar unit biosynthesis
1. CDP-4-dehydro-3,6-dideoxy-D-glucose:NAD+ 3-oxydoreductase (DHDDOGOR)
   CDP-4-dehydro-3-6-dideoxy-D-glucose + H2O + NAD+ ⇌ CDP-4-dehydro-6-deoxy-D-glucose + H+ + NADH  (cytosol)
   Genes: WP_000643334.1 or WP_000667052.1
2. CDP-4-dehydro-3,6-dideoxy-D-glucose:NADP+ 3-oxydoreductase (DHDGOR)
   CDP-4-dehydro-3-6-dideoxy-D-glucose + H2O + NADP+ ⇌ CDP-4-dehydro-6-deoxy-D-glucose + H+ + NADPH  (cytosol)
   Genes: WP_000667052.1 or WP_000643334.1

Nicotine degradation
1. 2,3-Dimethylmalate pyruvate-lyase (DMMPL)
   2,3-Dimethylmalate ⇌ Propionate + Pyruvate  (cytosol)
   Genes: WP_000639989.1

Primary amine metabolism
1. NADH:trimethylamine-N-oxide oxidoreductase, irreversible (FTMAORi)
   FAD + H2O + trimethylamine → FADH2 + H+ + Trimethylamine N-oxide  (cytosol)
   Genes: A17U_RS01010 or A17U_RS19395
2. NADH:trimethylamine-N-oxide oxidorductase, irreversible (NTMAORi)
   2 H+ + NADH + Trimethylamine N-oxide → H2O + NAD+ + trimethylamine  (cytosol)
   Genes: A17U_RS19395 or A17U_RS01010

Diterpenoid biosynthesis
1. (Gibberellin-9),2-oxoglutarate:oxygen oxidoreductase (3beta-hydroxylating) (G92OGLUOR)
   2-Oxoglutarate + Gibberellin A9 + O2 ⇌ CO2 + Gibberellin A4 + Succinate  (cytosol)
   Genes: WP_000004074.1
2. (Gibberellin-20),2-oxoglutarate:oxygen oxidoreductase (3beta-hydroxylating) (GOGOR)
   2-Oxoglutarate + Gibberellin 20 + O2 → CO2 + Gibberellin 1 + Succinate  (cytosol)
   Genes: WP_000004074.1

Heparan sulfate degradation
1. B-galactosidase (Lactulose) (GALASE_LACTL)
   H2O + Lactulose → D-Fructose + D-Galactose  (cytosol)
   Genes: 1181774.3.4099_12.peg

tRNA Charging
1. glutamyl-tRNA reductase (GLUTRR), EC 1.2.1.70
   L-Glutamyl-tRNA(Glu) + H+ + NADPH → L-Glutamate 1-semialdehyde + NADP+ + tRNA (Glu)  (cytosol)
   Genes: A17U_RS22550 or WP_001299679.1
2. Glutamyl-tRNA synthetase (GLUTRS), EC 6.1.1.17
   ATP + L-glutamate + tRNA (Glu) → AMP + L-Glutamyl-tRNA(Glu) + Diphosphate  (cytosol)
   Genes: A17U_RS16845

Glycosphingolipid metabolism
1. Beta-Galactosidase (HMR_0819), EC 3.2.1.23
   gibberellin A1(1-) + H2O → GA2 + D-Galactose  (cytosol)
   Genes: A17U_RS04395 or WP_000177868.1

Arachidonic acid metabolism
1. Glutathione Peroxidase (HMR_0960), EC 1.11.1.9
   5(S)-HPETE(1-) + 2 Reduced glutathione → 5(S)-HETE + Oxidized glutathione + H2O  (cytosol)
   Genes: WP_001154187.1 or A17U_RS20200

Bile acid synthesis
1. Propanoyl Coenzyme A C-Acyltransferase cytosolic (HMR_1710c)
   3a,7a-Dihydroxy-5b-24-oxocholestanoyl-CoA + CoA → chenodeoxycholoyl coenzyme a + Propanoyl-CoA  (cytosol)
   Genes: WP_001445686.1 or A17U_RS04405
2. Alcohol Dehydrogenase Bile Acid Biosynthesis (r0739)
   NAD+ + 5beta-cholestane-3alpha,7alpha,26-triol ⇌ H+ + NADH + 3alpha,7alpha-dihydroxy-5beta-cholestan-26-al  (cytosol)
   Genes: A17U_RS22410 or A17U_RS06880 or A17U_RS10230 or A17U_RS04475 or A17U_RS21500 or WP_000645191.1 or WP_001058802.1 or WP_001362455.1

Histone phosphorylation
1. [Protein]-L-serine epimerase (LSERE)
   Protein serine ⇌ [Protein]-D-serine  (cytosol)
   Genes: A17U_RS08350 or WP_000201825.1
2. ATP:protein-L-histidine N(pi)-phosphotransferase (PHPT)
   ATP + Protein histidine → ADP + H+ + Protein N-pros-phosphohistidine  (cytosol)
   Genes: WP_000095707.1 or A17U_RS17285 or A17U_RS12675

Limonene and pinene degradation
1. cis-2-Methyl-5-isopropylhexa-2,5-dienal dehydrogenase (MIPHDDH)
   cis-2-Methyl-5-isopropylhexa-2,5-dienal + H2O + NAD+ ⇌ cis-2-Methyl-5-isopropylhexa-2,5-dienoic acid + 2 H+ + NADH  (cytosol)
   Genes: WP_000799946.1 or WP_001289182.1 or A17U_RS11215
2. trans-2-Methyl-5-isopropylhexa-2,5-dienal dehydrogenase (TMIPHDH)
   H2O + NAD+ + trans-2-Methyl-5-isopropylhexa-2,5-dienal ⇌ 2 H+ + NADH + trans-2-Methyl-5-isopropylhexa-2,5-dienoic acid  (cytosol)
   Genes: WP_001289182.1 or WP_000799946.1 or A17U_RS11215

Naphthalene degradation
1. Spore photoproduct lyase (EC 4.1.99.-) (NP2MSUCCS)
   2-Methylnaphthalene + Fumarate → Naphthyl-2-methyl-succinic acid  (cytosol)
   Genes: WP_001076993.1
2. Acetyl-CoA:acetoacetyl-CoA transferase, alpha subunit (EC 2.8.3.8) (SNCOAT), EC 2.8.3.-
   Naphthyl-2-methyl-succinic acid + Succinyl-CoA ⇌ Naphthyl-2-methyl-succinyl-CoA + Succinate  (cytosol)
   Genes: (A17U_RS20285 or A17U_RS17645) and (A17U_RS20285 or A17U_RS17650)

D-Arginine and D-ornithine metabolism
1. Ornithine racemase (ORNR)
   Ornithine ⇌ D-ornithinium(1+)  (cytosol)
   Genes: A17U_RS08950 or A17U_RS17065

Cyanoamino acid metabolism
1. (Z)-phenylacetaldehyde-oxime hydro-lyase (PACALDOHL)
   (Z)-Phenylacetaldehyde oxime ⇌ Benzyl cyanide + H2O  (cytosol)
   Genes: A17U_RS22685 or WP_000197840.1 or WP_001147321.1 or A17U_RS07910

CoA catabolism
1. (R)-Pantetheine Amidohydrolase (PNTEH), EC 3.5.1.92
   H2O + pantetheine → cysteaminium + (R)-Pantothenate  (cytosol)
   Genes: A17U_RS20040 or WP_000368473.1
2. ATP:Pantothenate 4-Phosphotransferase (r0679), EC 2.7.1.33
   N-[(R)-pantothenoyl]-L-cysteinate + ATP ⇌ N-((R)-4-Phosphopantothenoyl)-L-cysteine + ADP + H+  (cytosol)
   Genes: A17U_RS08320

Lipoate metabolism
1. RE1944 (RE1944C), EC 2.3.1.65
   ATP + Lipoate ⇌ lipoyl-AMP(1-) + Diphosphate  (cytosol)
   Genes: A17U_RS06115 or A17U_RS06120

Isoquinoline alkaloid biosynthesis
1. (R)-reticuline:NADP+ oxidoreductase (RTCLNOR)
   1,2-Dehydroreticulinium + NADPH ⇌ NADP+ + (R)-Reticuline  (cytosol)
   Genes: A17U_RS10700
2. S-Adenosyl-L-methionine:unsaturated-phospholipid methyltransferase (SALMMT)
   S-Adenosyl-L-methionine + Phospholipid olefinic fatty acid ⇌ S-Adenosyl-L-homocysteine + H+ + Phospholipid methylene fatty acid  (cytosol)
   Genes: A17U_RS09005

Carbon fixation in photosynthetic organisms
1. Sedoheptulose 1,7-bisphosphate 1-phosphohydrolase (S17BPH)
   H2O + Sedoheptulose 1,7-bisphosphate → phosphate + Sedoheptulose 7-phosphate  (cytosol)
   Genes: A17U_RS18605

Selenoamino acid metabolism
1. Se-Adenosylselenohomocysteine Hydrolase (SEAHCYSHYD), EC 3.3.1.1
   H2O + Se-Adenosylselenohomocysteine → Adenosine + Selenohomocysteine  (cytosol)
   Genes: WP_001007148.1
2. Selenophosphate Synthase (SELNPS), EC 2.7.9.3
   ATP + H2O + Selenide → AMP + phosphate + Selenophosphate  (cytosol)
   Genes: A17U_RS19945 or (WP_001309541.1 or WP_000371928.1)